Automatically generated model for Zebrafish-Full-wt - Zebrafish-Full-wt (SimonLammmm/ad-pd-retinoid): Cholesterol metabolism
Organism: an organism or community that the file does not name
6 reactions.
The model file names no subsystems; reactions are grouped by the subsystem or pathway that their identifiers have in BiGG, VMH, KEGG or MetaCyc, so a group may be only a fragment of its pathway.

- Hydroxymethylglutaryl CoA C27H39N7O20P3S → Acetyl-CoA + Acetoacetate in the mitochondrial matrix. (S)-3-hydroxy-3-methylglutaryl-CoA acetoacetate-lyase (acetyl-CoA-forming) [mitochondria] (EC 4.1.3.4), no gene assigned. KEGG R01360.
- NADPH [cytoplasm] + H+ [cytoplasm] + 2 Farnesyl diphosphate [membrane] → NADP+ [cytoplasm] + 2 Diphosphate [cytoplasm] + Squalene C30H50 [membrane]. squalene synthase [endoplasmic reticulum membrane] (EC 2.5.1.21), no gene assigned. KEGG R06223.
- NADPH [cytoplasm] + O2 [cytoplasm] + H+ [cytoplasm] + Squalene C30H50 [membrane] → H2O [cytoplasm] + NADP+ [cytoplasm] + (S)-2,3-Epoxysqualene [membrane]. Squalene,hydrogen-donor:oxygen oxidoreductase (2,3-epoxidizing) [endoplasmic reticulum membrane] (EC 1.14.99.7), no gene assigned. KEGG R02874.
- NADP+ [endoplasmic reticulum lumen] + O2 [endoplasmic reticulum lumen] + 4-Methylzymosterol intermediate 2 C28H44O [membrane] → NADPH [endoplasmic reticulum lumen] + CO2 [endoplasmic reticulum lumen] + H+ [endoplasmic reticulum lumen] + zymosterol intermediate 2 [endoplasmic reticulum lumen]. C-4 methyl sterol oxidase [endoplasmic reticulum membrane], no gene assigned.
- NADPH [endoplasmic reticulum lumen] + H+ [endoplasmic reticulum lumen] + zymosterol intermediate 2 [endoplasmic reticulum lumen] → NADP+ [endoplasmic reticulum lumen] + Zymosterol C27H44O [membrane]. C-3 sterol keto reductase (zymosterol) [endoplasmic reticulum membrane], no gene assigned.
- Zymosterol C27H44O → Chlstol r in the membrane. delta8,24-Cholestadien-3beta-ol delta7-delta8-isomerase [endoplasmic reticulum membrane] (EC 5.3.3.5), no gene assigned. KEGG R04804.